Vibrio_parahaemolyticus_RIMD_2210633_SEED_model (yw595/SEED): genome-scale metabolic model of Vibrio parahaemolyticus RIMD 2210633
File Seed223926.1.xml in the GitHub repository yw595/SEED.

The model has 1389 reactions, 1266 metabolites and 958 genes. Metabolites by compartment: cytosol 1033, extracellular 233.

Subsystems (reactions, genes):
- Reactions with no subsystem: 677, 384
- Exchange and demand reactions: 117, 0
- pyrimidine conversions: 29, 19
- Purine conversions: 28, 23
- Fatty Acid Biosynthesis FASII: 27, 16
- Folate Biosynthesis: 21, 15
- Methionine Biosynthesis: 20, 16
- Branched-Chain Amino Acid Biosynthesis: 14, 12
- KDO2-Lipid A biosynthesis: 13, 14
- TCA Cycle: 13, 12
- De Novo Purine Biosynthesis: 12, 12
- Heme and Siroheme Biosynthesis: 12, 13
- Mevalonate Branch of Isoprenoid Biosynthesis: 11, 10
- Pyridoxin (Vitamin B6) Biosynthesis: 10, 10
- NAD and NADP cofactor biosynthesis global: 10, 13
- Isoleucine degradation: 9, 17
- Histidine Biosynthesis: 9, 7
- Glutamine, Glutamate, Aspartate and Asparagine Biosynthesis: 9, 12
- Leucine Degradation and HMG-CoA Metabolism: 9, 15
- Tryptophan synthesis: 9, 7
- Formaldehyde assimilation: Ribulose monophosphate pathway: 9, 10
- Coenzyme A Biosynthesis: 9, 8
- Ubiquinone Biosynthesis: 8, 9
- Arginine Biosynthesis: 8, 7
- Pterin biosynthesis: 8, 5
- Riboflavin, FMN and FAD metabolism: 8, 8
- Menaquinone and Phylloquinone Biosynthesis: 8, 8
- Glycerol and Glycerol-3-phosphate Uptake and Utilization: 8, 7
- Valine degradation: 8, 15
- n-Phenylalkanoic acid degradation: 8, 11
- Arginine and Ornithine Degradation: 7, 7
- Common Pathway For Synthesis of Aromatic Compounds (DAHP synthase to chorismate): 7, 11
- Coenzyme B12 biosynthesis: 7, 8
- Lysine Biosynthesis DAP Pathway: 7, 7
- Thiamin biosynthesis: 7, 7
- Sialic Acid Metabolism: 6, 5
- Proline, 4-hydroxyproline uptake and utilization: 6, 4
- Glycolysis and Gluconeogenesis: 6, 8
- Methylcitrate cycle: 6, 5
- Inorganic Sulfur Assimilation: 6, 8
- Pyruvate metabolism I: anaplerotic reactions, PEP: 6, 10
- Polyamine Metabolism: 6, 8
- Cobalamin synthesis: 6, 7
- Deoxyribose and Deoxynucleoside Catabolism: 6, 6
- Pentose phosphate pathway: 5, 6
- LOS core oligosaccharide biosynthesis: 5, 5
- D-Galacturonate Utilization: 5, 5
- Fermentations: Mixed acid: 4, 6
- dTDP-rhamnose synthesis: 4, 4
- Pyruvate metabolism II: acetyl-CoA, acetogenesis from pyruvate: 4, 5
- Proline Synthesis: 4, 3
- Aromatic amino acid degradation: 4, 4
- Pyruvate Alanine Serine Interconversions: 4, 5
- Biotin biosynthesis: 4, 5
- Histidine Degradation: 4, 4
- Threonine and Homoserine Biosynthesis: 4, 7
- MLST: 4, 3
- Threonine degradation: 3, 3
- Acetyl-CoA fermentation to Butyrate: 3, 5
- Butanol Biosynthesis: 3, 8
- Inositol catabolism: 3, 3
- Isoprenoid Biosynthesis: 3, 2
- Serine Biosynthesis: 3, 6
- Methylglyoxal Metabolism: 3, 5
- Alanine biosynthesis: 3, 5
- Glycine cleavage system: 3, 5
- Lactose and Galactose Uptake and Utilization: 3, 3
- Glycerolipid and Glycerophospholipid Metabolism in Bacteria: 3, 6
- Macromolecule biosynthesis: 3, 107
- Protocatechuate branch of beta-ketoadipate pathway: 2, 2
- Chitin and N-acetylglucosamine utilization: 2, 3
- Lysine degradation: 2, 2
- L-Arabinose utilization: 2, 2
- Beta-Glucoside Metabolism: 2, 2
- Protection from Reactive Oxygen Species: 2, 7
- Phenylalanine and Tyrosine Branches from Chorismate: 2, 1
- Threonine anaerobic catabolism gene cluster: 2, 4
- Glyoxylate bypass: 2, 4
- Respiratory dehydrogenases 1: 2, 2
- Choline and Betaine Uptake and Betaine Biosynthesis: 2, 1
- Sucrose Metabolism: 2, 4
- D-ribose utilization: 2, 2
- Carotenoids: 2, 2
- Fermentations: Lactate: 2, 2
- One-carbon metabolism by tetrahydropterines: 2, 2
- Glutathione synthesis: 2, 2
- CMP-N-acetylneuraminate Biosynthesis: 1, 1
- Dihydroxyacetone kinases: 1, 5
- Methicillin resistance in Staphylococci: 1, 1
- Mannitol Utilization: 1, 1
- D-Tagatose and Galactitol Utilization: 1, 2
- Fructose utilization: 1, 1
- Protein Acetylation and Deacetylation in Bacteria: 1, 1
- Biphenyl Degradation: 1, 1
- Di-Inositol-Phosphate biosynthesis: 1, 1
- Hexitol degradation: 1, 1
- Calvin-Benson cycle: 1, 1
- Lipid A-Ara4N pathway ( Polymyxin resistance ): 1, 1
- Glu-tRNA(Gln) transamidation: 1, 1
- Glycolate, glyoxylate interconversions: 1, 1
- Chorismate Synthesis: 1, 2
- tRNA modification Archaea Henri: 1, 1
- Teichoic and lipoteichoic acids biosynthesis: 1, 1
- Mannose Metabolism: 1, 2
- N-linked Glycosylation in Bacteria: 1, 2
- Maltose and Maltodextrin Utilization: 1, 1
- Phenylalanine synthesis: 1, 2
- Catechol branch of beta-ketoadipate pathway: 1, 1
- D-gluconate and ketogluconates metabolism: 1, 1
- Serine-glyoxylate cycle: 1, 1
- L-ascorbate utilization (and related gene clusters): 1, 1
- Trehalose Uptake and Utilization: 1, 1
- Siderophore enterobactin biosynthesis and ferric enterbactin transport: 1, 1
- Propanediol utilization: 1, 1
- tRNA processing: 1, 7
- Succinate dehydrogenase: 1, 8
- D-galactarate, D-glucarate and D-glycerate catabolism: 1, 1
- Entner-Doudoroff Pathway: 1, 1
- Terminal cytochrome C oxidases: 1, 7
- Glyoxylate Synthesis: 1, 1

Biomass reaction Biomass: 34.7965 H2O + 40.1701 ATP + 0.00556904 NAD + 0.00556904 NADP + 0.00556904 CoA + 0.00556904 FAD + 0.00556904 Pyridoxal phosphate + 0.00556904 S-Adenosyl-L-methionine + 0.256013 L-Glutamate + 0.00556904 Mn2+ + 0.595803 Glycine + 0.00556904 Zn2+ + 0.500058 L-Alanine + 0.209101 GTP + 0.333546 L-Lysine + 0.234679 L-Aspartate + 0.00556904 Sulfate + 0.288275 L-Arginine + 0.129877 CTP + 0.256013 L-Glutamine + 0.209702 L-Serine + 0.00556904 Cu2+ + 0.149341 L-Methionine + 0.140267 UTP + 0.00556904 Ca2+ + 0.0551573 L-Tryptophan + 0.180562 L-Phenylalanine + 0.134251 L-Tyrosine + 0.0889802 L-Cysteine + 0.00556904 Cl- + 0.438657 L-Leucine + 0.0128343 dATP + 0.0926226 L-Histidine + 0.215426 L-Proline + 0.234679 L-Asparagine + 0.00556904 Co2+ + 0.411598 L-Valine + 0.246647 L-Threonine + 0.00556904 Calomide + 0.00556904 K+ + 0.00556904 Riboflavin + 0.0106602 dGTP + 0.00556904 Mg_Mg + 0.00556904 Spermidine + 0.282551 L-Isoleucine + 0.0106602 dCTP + 0.0128343 TTP + 0.0290879 Bactoprenyl diphosphate + 0.00556904 Fe2+ + 0.00556904 fe3 + 0.00556904 ACP + 0.00556904 2-Demethylmenaquinone 8 + 0.0290879 core oligosaccharide lipid A + 0.00556904 Menaquinone 8 + 0.010648 phosphatidylethanolamine dioctadecanoyl + 0.010648 Phosphatidylglycerol dioctadecanoyl + 0.0290879 Peptidoglycan polymer (n subunits) + 0.010648 Diisoheptadecanoylphosphatidylethanolamine + 0.010648 Dianteisoheptadecanoylphosphatidylethanolamine + 0.010648 Diisoheptadecanoylphosphatidylglycerol + 0.010648 Dianteisoheptadecanoylphosphatidylglycerol + 0.010648 Stearoylcardiolipin (B. subtilis) + 0.010648 Isoheptadecanoylcardiolipin (B. subtilis) + 0.010648 Anteisoheptadecanoylcardiolipin (B. subtilis) + Protein biosynthesis + DNA replication + RNA transcription => 40 ADP + 39.9944 Phosphate + 0.602394 PPi + 40 H+ + 0.00556904 Dimethylbenzimidazole + 0.00556904 Cobinamide + Biomass + 0.00556904 apo-ACP + 0.0290879 Peptidoglycan polymer (n-1 subunits)